One subsystem of output_orthofinder_from_creinhardtii (svooss/iSO1949_N_oceanica-GEM), a genome-scale metabolic model of Chlamydomonas reinhardtii: 18 reactions and 21 genes.

1. succinyl-CoA ligase (GDP-forming)
   CoA + GTP + Succinate ⇌ GDP + Phosphate + Succinyl-CoA  (mitochondria)
   Genes: Cre17.g703700.t1.1 and Cre03.g193850.t1.2

2. 2-oxoglutarate dehydrogenase E2 component, EC 2.3.1.61
   CoA + S-Succinyldihydrolipoamide + H+ ⇌ Dihydrolipoamide + Succinyl-CoA  (mitochondria)
   Genes: Cre07.g343700.t1.2 or Cre07.g343433.t1.1

3. succinyl-CoA ligase (ADP-forming), EC 6.2.1.5
   ATP + CoA + Succinate + H+ ⇌ ADP + Phosphate + Succinyl-CoA  (mitochondria)
   Genes: Cre17.g703700.t1.1 and Cre03.g193850.t1.2

4. 2-oxoglutarate dehydrogenase E1 component
   2-Oxoglutarate + H+ + Lipoamide → CO2 + S-Succinyldihydrolipoamide  (mitochondria)
   Genes: Cre12.g537200.t1.2

5. citrate synthase, mitochondrial, EC 2.3.3.1, 2.3.3.16, 2.3.3.3
   Acetyl-CoA + H2O + Oxaloacetate → Citrate + CoA + H+  (mitochondria)
   Genes: Cre12.g514750.t1.2

6. Aconitate hydratase, mitochondrial, EC 4.2.1.3
   Citrate ⇌ Isocitrate  (mitochondria)
   Genes: Cre01.g042750.t1.2

7. citrate synthase, glyoxysomal
   Acetyl-CoA + H2O + Oxaloacetate → Citrate + CoA + H+  (glyoxysome)
   Genes: Cre03.g149100.t1.2

8. Pyruvate carboxylase
   ATP + Bicarbonate + Pyruvate → ADP + H+ + Oxaloacetate + Phosphate  (cytosol)
   Genes: Cre06.g258700.t1.1

9. phosphoenolpyruvate carboxykinase, EC 4.1.1.49
   ATP + Oxaloacetate → ADP + CO2 + Phosphoenolpyruvate  (cytosol)
   Genes: Cre02.g141400.t1.2

10. malate dehydrogenase, flagellar, EC 1.1.1.299, 1.1.1.37
   H+ + NADH + Oxaloacetate ⇌ L-Malate + NAD+  (flagellum)
   Genes: Cre12.g483950.t1.2

11. malate dehydrogenase, chloroplast, EC 1.1.1.299, 1.1.1.37
   H+ + NADH + Oxaloacetate ⇌ L-Malate + NAD+  (chloroplast)
   Genes: Cre03.g194850.t1.2 or Cre09.g410700.t1.2

12. malate dehydrogenase, mitochondrial, EC 1.1.1.299, 1.1.1.37
   H+ + NADH + Oxaloacetate ⇌ L-Malate + NAD+  (mitochondria)
   Genes: Cre02.g145800.t1.2

13. fumarate hydratase, EC 4.2.1.2
   Fumarate + H2O ⇌ L-Malate  (mitochondria)
   Genes: Cre01.g020223.t1.1 or Cre06.g254400.t1.1

14. malate dehydrogenase (NAD)
   H+ + NADH + Oxaloacetate ⇌ L-Malate + NAD+  (glyoxysome)
   Genes: Cre10.g423250.t1.2

15. isocitrate dehydrogenase (NADP)
   Isocitrate + NADP+ ⇌ 2-Oxoglutarate + CO2 + NADPH  (cytosol)
   Genes: Cre04.g214500.t1.1

16. succinate dehydrogenase (ubiquinone)
   Succinate + Ubiquinone ⇌ Fumarate + Ubiquinol  (mitochondria)
   Genes: Cre14.g619133.t1.1 and Cre06.g264200.t1.2

17. succinate dehydrogenase Complex II
   FAD + Succinate → FADH2 + Fumarate  (mitochondria)
   Genes: Cre01.g020350.t1.2

18. phosphoenolpyruvate carboxykinase, mitochondria, EC 4.1.1.49
   ATP + Oxaloacetate → ADP + CO2 + Phosphoenolpyruvate  (mitochondria)
   Genes: Cre02.g141400.t1.2

Genes: Cre07.g343700.t1.2, Cre07.g343433.t1.1, Cre17.g703700.t1.1, Cre03.g193850.t1.2, Cre12.g537200.t1.2, Cre12.g514750.t1.2, Cre03.g149100.t1.2, Cre06.g258700.t1.1, Cre12.g483950.t1.2, Cre03.g194850.t1.2, Cre09.g410700.t1.2, Cre02.g145800.t1.2, Cre10.g423250.t1.2, Cre01.g042750.t1.2, Cre01.g020223.t1.1, Cre06.g254400.t1.1, Cre04.g214500.t1.1, Cre14.g619133.t1.1, Cre06.g264200.t1.2, Cre01.g020350.t1.2, Cre02.g141400.t1.2

Subsystem: TCA cycle